Fatty acid elongation in Lactobacillus gallinarum
Subsystem of Lactobacillus gallinarum strain An115 (Tjmoutinho/Lactobacillus), a genome-scale metabolic model of Lactobacillus gallinarum. It holds 6 reactions and 1 gene.
The model file names no subsystems; reactions are grouped by the subsystem or pathway that their identifiers have in BiGG, VMH, KEGG or MetaCyc, so a group may be only a fragment of its pathway.

reaction | equation | compartment | EC | gene rule | PMID
rxn03248_c: Hexanoyl-CoA:acetyl-CoA C-acyltransferase | Acetyl-CoA + Hexanoyl-CoA ⇌ CoA + 3-Oxooctanoyl-CoA | cytosol | 2.3.1.16 | 52242_._7_._peg_._1247 | -
rxn02680_c: Octanoyl-CoA:acetyl-CoA C-acyltransferase | Acetyl-CoA + Octanoyl-CoA ⇌ CoA + 3-Oxodecanoyl-CoA | cytosol | 2.3.1.16 | 52242_._7_._peg_._1247 | -
rxn02804_c: myristoyl-CoA:acetylCoA C-myristoyltransferase | Acetyl-CoA + Myristoyl-CoA ⇌ CoA + 3-Oxopalmitoyl-CoA | cytosol | 2.3.1.155, 2.3.1.16 | 52242_._7_._peg_._1247 | -
rxn03243_c: Decanoyl-CoA:acetyl-CoA C-acyltransferase | Acetyl-CoA + Decanoyl-CoA ⇌ CoA + 3-Oxododecanoyl-CoA | cytosol | 2.3.1.16 | 52242_._7_._peg_._1247 | -
rxn00874_c: butanoyl-CoA:acetyl-CoA C-butanoyltransferase | Acetyl-CoA + Butyryl-CoA ⇌ CoA + 3-Oxohexanoyl-CoA | cytosol | 2.3.1.16, 2.3.1.9 | 52242_._7_._peg_._1247 or 52242_._7_._peg_._1247 | -
rxn06510_c: Lauroyl-CoA:acetyl-CoA C-acyltransferase | Acetyl-CoA + Lauroyl-CoA ⇌ CoA + 3-Oxotetradecanoyl-CoA | cytosol | 2.3.1.16 | 52242_._7_._peg_._1247 | -